protein (wtscott31/megasphaera-mjr8396c-gem): L-proline biosynthesis I
Organism: an organism or community that the file does not name
3 reactions and 2 genes.

1. ATP:L-glutamate 5-phosphotransferase (rxn00179_c0), EC 2.7.2.11
   ATP + L-Glutamate <=> ADP + L-Glutamyl 5-phosphate  (cytosol)
   Genes: WP_021913042.1

2. L-glutamate-5-semialdehyde:NADP+ 5-oxidoreductase (phosphorylating) (rxn02373_c0), EC 1.2.1.41
   H+ + NADPH + L-Glutamyl 5-phosphate => Phosphate + NADP + L-Glutamate5-semialdehyde  (cytosol)
   Genes: WP_038444525.1

3. (S)-4-Amino-5-oxopentanoate:NADP+ 5-oxidoreductase (rxn02990_c0), EC 1.2.1.41
   NADPH + L-Glutamyl 1-phosphate => Phosphate + NADP + L-Glutamate1-semialdehyde  (cytosol)
   Genes: WP_038444525.1